One subsystem of Listeria_monocytogenes_J0161_SEED_model (yw595/SEED), a genome-scale metabolic model of Listeria monocytogenes J0161: 3 reactions and 4 genes.

- L-Serine => NH3 + Pyruvate in the cytosol. L-serine ammonia-lyase (EC 4.3.1.15), encoded by peg.14 and peg.15.
- 2-Oxoglutarate + D-Alanine <=> Pyruvate + D-Glutamate in the cytosol. D-Alanine:2-oxoglutarate aminotransferase (EC 2.6.1.21), encoded by peg.768.
- H2O + NAD + L-Alanine <=> NADH + NH3 + Pyruvate + H+ in the cytosol. L-Alanine:NAD+ oxidoreductase (deaminating) (EC 1.4.1.1), encoded by peg.810.

Genes: peg.14, peg.15, peg.768, peg.810

Subsystem: Pyruvate Alanine Serine Interconversions